Propanoate metabolism in Ligilactobacillus ruminis S23
Subsystem of Lactobacillus ruminis S23 (Tjmoutinho/Lactobacillus), a genome-scale metabolic model of Ligilactobacillus ruminis S23. It holds 7 reactions and 10 genes.
The model file names no subsystems; reactions are grouped by the subsystem or pathway that their identifiers have in BiGG, VMH, KEGG or MetaCyc, so a group may be only a fragment of its pathway.

1. (S)-2-Methyl-3-oxopropanoyl-CoA:pyruvate carboxyltransferase (rxn00678_c), EC 2.1.3.1
   Pyruvate + D-methylmalonyl-CoA <=> Oxaloacetate + Propionyl-CoA  (cytosol)
   Genes: 1402207_._4_._peg_._1214

2. Malonyl-CoA:pyruvate carboxytransferase (rxn00258_c), EC 2.1.3.1
   Pyruvate + Malonyl-CoA <=> Acetyl-CoA + Oxaloacetate  (cytosol)
   Genes: 1402207_._4_._peg_._1214

3. propanoyl-CoA:formate C-propanoyltransferase (rxn04794_c), EC 2.3.1.-, 2.3.1.54
   CoA + 2-Oxobutyrate <=> Formate + Propionyl-CoA  (cytosol)
   Genes: 1402207_._4_._peg_._243

4. propanoyl-CoA:phosphate propanoyltransferase (rxn00670_c), EC 2.3.1.-, 2.3.1.222, 2.3.1.8
   Phosphate + Propionyl-CoA <=> CoA + Propionyl phosphate  (cytosol)
   Genes: 1402207_._4_._peg_._1128

5. ATP:propanoate phosphotransferase (rxn00985_c), EC 2.7.2.1, 2.7.2.15
   ATP + Propionate <=> ADP + Propionyl phosphate  (cytosol)
   Genes: 1402207_._4_._peg_._1349 or 1402207_._4_._peg_._431

6. 3-oxopropanoate:NADP+ oxidoreductase (CoA-malonylating) (rxn00532_c), EC 1.2.1.-, 1.2.1.18, 1.2.1.75
   NADP + CoA + 3-Oxopropanoate <=> NADPH + H+ + Malonyl-CoA  (cytosol)
   Genes: 1402207_._4_._peg_._314

7. 2-Hydroxybutyrate:NAD+ oxidoreductase (rxn00741_c), EC 1.1.1.27
   NAD + 2-Hydroxybutyrate <=> NADH + H+ + 2-Oxobutyrate  (cytosol)
   Genes: 1402207_._4_._peg_._1607 or 1402207_._4_._peg_._1787 or 1402207_._4_._peg_._1854 or 1402207_._4_._peg_._633